One subsystem of Lactobacillus rhamnosus strain ASCC 1521 (Tjmoutinho/Lactobacillus), a genome-scale metabolic model of Lacticaseibacillus rhamnosus: 9 reactions and 12 genes.
The model file names no subsystems; reactions are grouped by the subsystem or pathway that their identifiers have in BiGG, VMH, KEGG or MetaCyc, so a group may be only a fragment of its pathway.

1. Methylthioadenosine methylthioribohydrolase, EC 3.2.2.16, 3.2.2.9
   H2O + 5-Methylthioadenosine ⇌ Adenine + 5-Methylthio-D-ribose  (cytosol)
   Genes: 47715_._211_._peg_._2480 and 47715_._211_._peg_._2480

2. S-Adenosyl-L-homocysteine homocysteinylribohydrolase, EC 3.2.2.9
   H2O + S-Adenosyl-homocysteine ⇌ Adenine + S-Ribosylhomocysteine  (cytosol)
   Genes: 47715_._211_._peg_._2480 and 47715_._211_._peg_._2480

3. 5-Methyltetrahydropteroyltri-L-glutamate:L-homocysteine S-methyltransferase, EC 2.1.1.14
   Homocysteine + 5-Methyltetrahydropteroyltri-L-glutamate ⇌ L-Methionine + Tetrahydropteroyltri-L-glutamate  (cytosol)
   Genes: 47715_._211_._peg_._322

4. ATP:L-methionine S-adenosyltransferase, EC 2.5.1.6
   H2O + ATP + L-Methionine → Phosphate + PPi + S-Adenosyl-L-methionine + H+  (cytosol)
   Genes: 47715_._211_._peg_._1315

5. 2-keto-4-methylthiobutyrate transamination, EC 2.6.1.5, 2.6.1.57
   L-Glutamate + 4-methylthio 2-oxobutyrate ⇌ 2-Oxoglutarate + L-Methionine  (cytosol)
   Genes: 47715_._211_._peg_._2668

6. 3-Mercaptolactate:NAD+ oxidoreductase, EC 1.1.1.27
   NAD + 3-Mercaptolactate ⇌ NADH + H+ + Mercaptopyruvate  (cytosol)
   Genes: 47715_._211_._peg_._2503 or 47715_._211_._peg_._332 or 47715_._211_._peg_._570 or 47715_._211_._peg_._638

7. Succinyl-CoA:L-homoserine O-succinyltransferase, EC 2.3.1.46
   Succinyl-CoA + L-Homoserine → CoA + O-Succinyl-L-homoserine  (cytosol)
   Genes: 47715_._211_._peg_._295

8. O3-acetyl-L-serine:hydrogen-sulfide 2-amino-2-carboxyethyltransferase, EC 2.5.1.47, 2.5.1.65
   H2S + O-Acetyl-L-serine → Acetate + L-Cysteine  (cytosol)
   Genes: 47715_._211_._peg_._296

9. L-Cysteine hydrogen-sulfide-lyase (deaminating; pyruvate-forming), EC 4.1.99.1, 4.4.1.1, 4.4.1.28
   H2O + L-Cysteine → NH3 + Pyruvate + H+ + H2S  (cytosol)
   Genes: 47715_._211_._peg_._299 or 47715_._211_._peg_._1332

Genes: 47715_._211_._peg_._2480, 47715_._211_._peg_._296, 47715_._211_._peg_._322, 47715_._211_._peg_._299, 47715_._211_._peg_._1332, 47715_._211_._peg_._1315, 47715_._211_._peg_._2503, 47715_._211_._peg_._332, 47715_._211_._peg_._570, 47715_._211_._peg_._638, 47715_._211_._peg_._2668, 47715_._211_._peg_._295

Subsystem: Cysteine and methionine metabolism